KBase model GCF_001558255.1: Reactions with no subsystem (part 2 of 2)
Organism: Grimontia hollisae
210 reactions and 183 genes.

102. 4-methyl-3-oxo-hexanoyl-ACP:NADP+ oxidoreductase, EC 1.1.1.0
   NADPH + H+ + 4-methyl-3-oxo-hexanoyl-ACP ⇌ NADP + 4-methyl-3-hydroxy-hexanoyl-ACP  (cytosol)
   Genes: AL542_RS03570 and AL542_RS15080

103. 4-methyl-3-hydroxy-hexanoyl-ACP hydro-lyase, EC 4.2.1.0
   4-methyl-3-hydroxy-hexanoyl-ACP → H2O + 4-methyl-trans-hex-2-enoyl-ACP  (cytosol)

104. 4-methyl-trans-hex-2-enoyl-ACP:NAD+ oxidoreductase (A-specific), EC 1.3.1.0
   NADH + H+ + 4-methyl-trans-hex-2-enoyl-ACP → NAD + 4-methyl-hexanoyl-ACP  (cytosol)

105. 4-methyl-hexanoyl-ACP:malonyl-[acyl-carrier-protein] C-acyltransferase (decarboxylating), EC 2.3.1.0
   Malonyl-acyl-carrierprotein- + 4-methyl-hexanoyl-ACP → CO2 + ACP + 6-methyl-3-oxo-octanoyl-ACP  (cytosol)
   Genes: AL542_RS03580 and AL542_RS03560 and AL542_RS17100

106. 6-methyl-3-oxo-octanoyl-ACP:NADP+ oxidoreductase, EC 1.1.1.0
   NADPH + H+ + 6-methyl-3-oxo-octanoyl-ACP ⇌ NADP + 6-methyl-3-hydroxy-octanoyl-ACP  (cytosol)
   Genes: AL542_RS03570 and AL542_RS15080

107. 6-methyl-3-hydroxy-octanoyl-ACP hydro-lyase, EC 4.2.1.0
   6-methyl-3-hydroxy-octanoyl-ACP → H2O + 6-methyl-trans-oct-2-enoyl-ACP  (cytosol)

108. 6-methyl-trans-oct-2-enoyl-ACP:NAD+ oxidoreductase (A-specific), EC 1.3.1.0
   NADH + H+ + 6-methyl-trans-oct-2-enoyl-ACP → NAD + 6-methyl-octanoyl-ACP  (cytosol)

109. 6-methyl-octanoyl-ACP:malonyl-[acyl-carrier-protein] C-acyltransferase (decarboxylating), EC 2.3.1.0
   Malonyl-acyl-carrierprotein- + 6-methyl-octanoyl-ACP → CO2 + ACP + 8-methyl-3-oxo-decanoyl-ACP  (cytosol)
   Genes: AL542_RS03580 and AL542_RS03560 and AL542_RS17100

110. 8-methyl-3-oxo-decanoyl-ACP:NADP+ oxidoreductase, EC 1.1.1.0
   NADPH + H+ + 8-methyl-3-oxo-decanoyl-ACP ⇌ NADP + 8-methyl-3-hydroxy-decanoyl-ACP  (cytosol)
   Genes: AL542_RS03570 and AL542_RS15080

111. 8-methyl-3-hydroxy-decanoyl-ACP hydro-lyase, EC 4.2.1.0
   8-methyl-3-hydroxy-decanoyl-ACP → H2O + 8-methyl-trans-dec-2-enoyl-ACP  (cytosol)

112. 8-methyl-trans-dec-2-enoyl-ACP:NAD+ oxidoreductase (A-specific), EC 1.3.1.0
   NADH + H+ + 8-methyl-trans-dec-2-enoyl-ACP → NAD + 8-methyl-decanoyl-ACP  (cytosol)

113. 8-methyl-decanoyl-ACP:malonyl-[acyl-carrier-protein] C-acyltransferase (decarboxylating), EC 2.3.1.0
   Malonyl-acyl-carrierprotein- + 8-methyl-decanoyl-ACP → CO2 + ACP + 10-methyl-3-oxo-dodecanoyl-ACP  (cytosol)
   Genes: AL542_RS03580 and AL542_RS03560 and AL542_RS17100

114. 10-methyl-3-oxo-dodecanoyl-ACP:NADP+ oxidoreductase, EC 1.1.1.0
   NADPH + H+ + 10-methyl-3-oxo-dodecanoyl-ACP ⇌ NADP + 10-methyl-3-hydroxy-dodecanoyl-ACP  (cytosol)
   Genes: AL542_RS03570 and AL542_RS15080

115. 10-methyl-3-hydroxy-dodecanoyl-ACP hydro-lyase, EC 4.2.1.0
   10-methyl-3-hydroxy-dodecanoyl-ACP → H2O + 10-methyl-trans-dodec-2-enoyl-ACP  (cytosol)

116. 10-methyl-trans-dodec-2-enoyl-ACP:NADP+ oxidoreductase (A-specific), EC 1.3.1.0
   NADPH + H+ + 10-methyl-trans-dodec-2-enoyl-ACP → NADP + 10-methyl-dodecanoyl-ACP  (cytosol)

117. 10-methyl-dodecanoyl-ACP:malonyl-[acyl-carrier-protein] C-acyltransferase (decarboxylating), EC 2.3.1.0
   Malonyl-acyl-carrierprotein- + 10-methyl-dodecanoyl-ACP → CO2 + ACP + 12-methyl-3-oxo-tetra-decanoyl-ACP  (cytosol)
   Genes: AL542_RS03580 and AL542_RS03560 and AL542_RS17100

118. 12-methyl-3-oxo-tetra-decanoyl-ACP:NADP+ oxidoreductase, EC 1.1.1.0
   NADPH + H+ + 12-methyl-3-oxo-tetra-decanoyl-ACP ⇌ NADP + 12-methyl-3-hydroxy-tetra-decanoyl-ACP  (cytosol)
   Genes: AL542_RS03570 and AL542_RS15080

119. 12-methyl-3-hydroxy-tetra-decanoyl-ACP hydro-lyase, EC 4.2.1.0
   12-methyl-3-hydroxy-tetra-decanoyl-ACP → H2O + 12-methyl-trans-tetra-dec-2-enoyl-ACP  (cytosol)

120. 12-methyl-trans-tetra-dec-2-enoyl-ACP:NAD+ oxidoreductase (A-specific), EC 1.3.1.0
   NADH + H+ + 12-methyl-trans-tetra-dec-2-enoyl-ACP → NAD + 12-methyl-tetra-decanoyl-ACP  (cytosol)

121. 12-methyl-tetra-decanoyl-ACP:malonyl-[acyl-carrier-protein] C-acyltransferase (decarboxylating), EC 2.3.1.0
   Malonyl-acyl-carrierprotein- + 12-methyl-tetra-decanoyl-ACP → CO2 + ACP + 14-methyl-3-oxo-hexa-decanoyl-ACP  (cytosol)
   Genes: AL542_RS03580 and AL542_RS03560 and AL542_RS17100

122. 14-methyl-3-oxo-hexa-decanoyl-ACP:NADP+ oxidoreductase, EC 1.1.1.0
   NADPH + H+ + 14-methyl-3-oxo-hexa-decanoyl-ACP ⇌ NADP + 14-methyl-3-hydroxy-hexa-decanoyl-ACP  (cytosol)
   Genes: AL542_RS03570 and AL542_RS15080

123. 14-methyl-3-hydroxy-hexa-decanoyl-ACP hydro-lyase, EC 4.2.1.0
   14-methyl-3-hydroxy-hexa-decanoyl-ACP → H2O + 14-methyl-trans-hexa-dec-2-enoyl-ACP  (cytosol)

124. 14-methyl-trans-hexa-dec-2-enoyl-ACP:NADP+ oxidoreductase (A-specific), EC 1.3.1.0
   NADPH + H+ + 14-methyl-trans-hexa-dec-2-enoyl-ACP → NADP + 14-methyl-hexa-decanoyl-ACP  (cytosol)

125. anteisoheptadecanoyl-lipoteichoic acid synthesis (n=24), linked, N-acetylglucosamine substituted, EC 2.7.8.-
   24 UDP-N-acetylglucosamine + Anteisoheptadecanoyllipoteichoic acid (n=24), linked, unsubstituted ⇌ 24 UDP + Anteisoheptadecanoyllipoteichoic acid (n=24), linked, N-acetyl-D-glucosamine  (cytosol)
   Genes: AL542_RS04815

126. citrate hydroxymutase, EC 4.2.1.3
   Citrate ⇌ Isocitrate  (cytosol)
   Genes: folK

127. (S,S)-Butane-2,3-diol:NAD+ oxidoreductase
   NAD + (S,S)-2,3-Butanediol ⇌ NADH + H+ + (S)-Acetoin  (cytosol)
   Genes: purT

128. DNA replication
   → DNA replication  (cytosol)
   Genes: nagE and flgB and AL542_RS13375 and AL542_RS03700 and rrf and serS and AL542_RS09560 and AL542_RS03540 and AL542_RS11885 and tatA and ilvC and AL542_RS12010 and fghA and AL542_RS07850 and AL542_RS08490

129. rxn12008, EC 2.5.1.-
   Isopentenyldiphosphate + all-trans-Heptaprenyl diphosphate → PPi + H+ + Farnesylfarnesylgeraniol  (cytosol)
   Genes: AL542_RS11610

130. aminopeptidase, EC 3.4.13.18
   H2O + gly-asp-L ⇌ Glycine + L-Aspartate  (cytosol)
   Genes: dnaE or AL542_RS12070 or AL542_RS16415 or AL542_RS17020 or pgpA or rplV or AL542_RS13070 or rplV

131. Gly-Phe aminopeptidase, EC 3.4.11.2
   H2O + Gly-Phe ⇌ Glycine + L-Phenylalanine  (cytosol)
   Genes: dnaE or AL542_RS12070 or AL542_RS16415 or AL542_RS17020 or pgpA or rplV or AL542_RS13070 or rplV

132. aminopeptidase, EC 3.4.13.18
   H2O + L-alanylglycine ⇌ Glycine + L-Alanine  (cytosol)
   Genes: dnaE or AL542_RS12070 or AL542_RS16415 or AL542_RS17020 or pgpA or rplV or AL542_RS13070 or rplV

133. Gly-Try aminopeptidase, EC 3.4.11.2
   H2O + Gly-Tyr ⇌ Glycine + L-Tyrosine  (cytosol)
   Genes: dnaE or AL542_RS12070 or AL542_RS16415 or AL542_RS17020 or pgpA or rplV or AL542_RS13070 or rplV

134. aminopeptidase, EC 3.4.13.18
   H2O + Gly-Gln ⇌ Glycine + L-Glutamine  (cytosol)
   Genes: dnaE or AL542_RS12070 or AL542_RS16415 or AL542_RS17020 or pgpA or rplV or AL542_RS13070 or rplV

135. Gly-Cys aminopeptidase, EC 3.4.11.2
   H2O + Gly-Cys ⇌ Glycine + L-Cysteine  (cytosol)
   Genes: dnaE or AL542_RS12070 or AL542_RS16415 or AL542_RS17020 or pgpA or rplV or AL542_RS13070 or rplV

136. methionyl aminopeptidase
   H2O + gly-glu-L ⇌ L-Glutamate + Glycine  (cytosol)
   Genes: dnaE or AL542_RS12070 or AL542_RS16415 or AL542_RS17020 or pgpA or rplV or AL542_RS13070 or rplV

137. 10-Formyltetrahydrofolate:L-glutamate ligase (ADP-forming), EC 6.3.2.12, 6.3.2.17
   ATP + L-Glutamate + 10-Formyltetrahydrofolate → ADP + Phosphate + H+ + 10-Formyl-THF-L-glutamate  (cytosol)
   Genes: AL542_RS05115

138. methionyl aminopeptidase
   H2O + ala-L-glu-L ⇌ L-Glutamate + L-Alanine  (cytosol)
   Genes: dnaE or AL542_RS12070 or AL542_RS16415 or AL542_RS17020 or pgpA or rplV or AL542_RS13070 or rplV

139. 4-Hydroxy-L-glutamate:2-oxoglutarate aminotransferase, EC 2.6.1.23
   2-Oxoglutarate + 4-Hydroxy-L-glutamate ⇌ L-Glutamate + 4-Hydroxy-2-oxoglutarate  (cytosol)
   Genes: AL542_RS01455 and AL542_RS17945 and priC

140. gamma-glutamyltranspeptidase family protein, EC 2.3.2.2
   L-Glutamate + H+ + L-3-Cyanoalanine → H2O + CO2 + gamma-Glutamyl-3-aminopropiononitrile  (cytosol)
   Genes: tatC

141. Hydrogenobyrinate  <=> Hydrogenobyrinate a,c diamide
   H2O + 2 ATP + 2 L-Glutamine + Hydrogenobyrinate ⇌ 2 ADP + PPi + 2 L-Glutamate + H+ + Hydrogenobyrinate diamide  (cytosol)
   Genes: AL542_RS10710

142. methionyl aminopeptidase
   H2O + ala-L-Thr-L ⇌ L-Alanine + L-Threonine  (cytosol)
   Genes: dnaE or AL542_RS12070 or AL542_RS16415 or AL542_RS17020 or pgpA or rplV or AL542_RS13070 or rplV

143. aminopeptidase, EC 3.4.13.18
   H2O + Ala-Gln ⇌ L-Alanine + L-Glutamine  (cytosol)
   Genes: dnaE or AL542_RS12070 or AL542_RS16415 or AL542_RS17020 or pgpA or rplV or AL542_RS13070 or rplV

144. aminopeptidase, EC 3.4.13.18
   H2O + ala-L-asp-L ⇌ L-Alanine + L-Aspartate  (cytosol)
   Genes: dnaE or AL542_RS12070 or AL542_RS16415 or AL542_RS17020 or pgpA or rplV or AL542_RS13070 or rplV

145. aminopeptidase, EC 3.4.13.18
   H2O + Ala-His ⇌ L-Alanine + L-Histidine  (cytosol)
   Genes: dnaE or AL542_RS12070 or AL542_RS16415 or AL542_RS17020 or pgpA or rplV or AL542_RS13070 or rplV

146. methionyl aminopeptidase
   H2O + H+ + met-L-ala-L ⇌ L-Alanine + L-Methionine  (cytosol)
   Genes: dnaE or AL542_RS12070 or AL542_RS16415 or AL542_RS17020 or pgpA or rplV or AL542_RS13070 or rplV

147. aminopeptidase, EC 3.4.13.18
   H2O + Gly-Met ⇌ Glycine + L-Methionine  (cytosol)
   Genes: dnaE or AL542_RS12070 or AL542_RS16415 or AL542_RS17020 or pgpA or rplV or AL542_RS13070 or rplV

148. Gly-Leu aminopeptidase, EC 3.4.11.2
   H2O + Gly-Leu ⇌ Glycine + L-Leucine  (cytosol)
   Genes: dnaE or AL542_RS12070 or AL542_RS16415 or AL542_RS17020 or pgpA or rplV or AL542_RS13070 or rplV

149. methionyl aminopeptidase
   H2O + gly-asn-L ⇌ Glycine + L-Asparagine  (cytosol)
   Genes: dnaE or AL542_RS12070 or AL542_RS16415 or AL542_RS17020 or pgpA or rplV or AL542_RS13070 or rplV

150. L-phenylalanine,tetrahydrobiopterin:oxygen oxidoreductase(4-hydroxylating), EC 1.14.16.1
   O2 + L-Phenylalanine + Tetrahydrobiopterin → L-Tyrosine + 4a-Hydroxytetrahydrobiopterin  (cytosol)
   Genes: AL542_RS01530

151. 4a-hydroxytetrahydrobiopterin hydro-lyase, EC 4.2.1.96
   4a-Hydroxytetrahydrobiopterin ⇌ H2O + Dihydrobiopterin  (cytosol)
   Genes: AL542_RS01535

152. 4-methyl-pentanoyl-ACP:malonyl-[acyl-carrier-protein] C-acyltransferase (decarboxylating), EC 2.3.1.0
   Malonyl-acyl-carrierprotein- + 4-methyl-pentanoyl-ACP → CO2 + ACP + 6-methyl-3-oxo-heptanoyl-ACP  (cytosol)
   Genes: AL542_RS03580 and AL542_RS03560 and AL542_RS17100

153. 6-methyl-3-oxo-heptanoyl-ACP:NADP+ oxidoreductase, EC 1.1.1.0
   NADPH + H+ + 6-methyl-3-oxo-heptanoyl-ACP ⇌ NADP + 6-methyl-3-hydroxy-heptanoyl-ACP  (cytosol)
   Genes: AL542_RS03570 and AL542_RS15080

154. NAD kinase (dTTP), EC 2.7.1.23
   NAD + TTP ⇌ NADP + H+ + dTDP  (cytosol)
   Genes: dapD

155. palmitoyl-lipoteichoic acid synthesis (n=24), linked, N-acetylglucosamine substituted, EC 2.7.8.-
   24 UDP-N-acetylglucosamine + Palmitoyllipoteichoic acid (n=24), linked, unsubstituted ⇌ 24 UDP + Palmitoyllipoteichoic acid (n=24), linked, N-acetyl-D-glucosamine  (cytosol)
   Genes: AL542_RS04815

156. methionyl aminopeptidase
   H2O + gly-pro-L → Glycine + L-Proline  (cytosol)
   Genes: dnaE or AL542_RS12070 or AL542_RS16415 or AL542_RS17020 or pgpA or rplV or AL542_RS13070 or rplV

157. (S)-2-methylbutanoyl-CoA:oxygen 2,3-oxidoreductase, EC 1.3.99.2
   O2 + 2 2-Methylbutyryl-CoA ⇌ 2 H2O + 2 Tiglyl-CoA  (cytosol)
   Genes: bcp and gyrA

158. FACOAL150(anteiso), EC 6.2.1.3
   ATP + CoA + fa4 → PPi + AMP + fa4coa  (cytosol)
   Genes: AL542_RS04350 and apaH and AL542_RS16395 and AL542_RS05030 and AL542_RS01165 and torT

159. 6-methyl-heptanoyl-ACP:malonyl-[acyl-carrier-protein] C-acyltransferase (decarboxylating), EC 2.3.1.0
   Malonyl-acyl-carrierprotein- + 6-methyl-heptanoyl-ACP → CO2 + ACP + 8-methyl-3-oxo-nonanoyl-ACP  (cytosol)
   Genes: AL542_RS03580 and AL542_RS03560 and AL542_RS17100

160. 8-methyl-3-oxo-nonanoyl-ACP:NADP+ oxidoreductase, EC 1.1.1.0
   NADPH + H+ + 8-methyl-3-oxo-nonanoyl-ACP ⇌ NADP + 8-methyl-3-hydroxy-nonanoyl-ACP  (cytosol)
   Genes: AL542_RS03570 and AL542_RS15080

161. anteisopentadecanoyl-lipoteichoic acid synthesis (n=24), linked, N-acetylglucosamine substituted, EC 2.7.8.-
   24 UDP-N-acetylglucosamine + Anteisopentadecanoyllipoteichoic acid (n=24), linked, unsubstituted ⇌ 24 UDP + Anteisopentadecanoyllipoteichoic acid (n=24), linked, N-acetyl-D-glucosamine  (cytosol)
   Genes: AL542_RS04815

162. NCAIR synthetase and NCAIR mutase
   ATP + H2CO3 + AIR → ADP + Phosphate + H+ + 5'-Phosphoribosyl-4-carboxy-5-aminoimidazole  (cytosol)
   Genes: ilvA and ilvD

163. 4-amino-5-hydroxymethyl-2-methylpyrimidine synthetase
   H2O + AIR ⇌ 0.5 O2 + Phosphate + H+ + Glycolaldehyde + Toxopyrimidine  (cytosol)
   Genes: trkA

164. Acetyl-CoA:carbon-dioxide ligase (ADP-forming), EC 6.4.1.2
   Acetyl-CoA + Carboxybiotin-carboxyl-carrier protein → Malonyl-CoA + Holo-[carboxylase]  (cytosol)
   Genes: AL542_RS06025 and AL542_RS05120

165. guanylate kinase (GMP:dATP)
   H+ + dATP + GMP ⇌ GDP + dADP  (cytosol)
   Genes: flgE and phnH

166. RNA transcription
   → RNA transcription  (cytosol)
   Genes: AL542_RS12610 and leuO and AL542_RS08030 and AL542_RS06585 and tagD and AL542_RS11925 and metF and AL542_RS10545 and ssrS and AL542_RS10550 and AL542_RS09575

167. Ferrocytochrome-c:oxygen oxidoreductase, EC 1.7.2.1, 1.9.3.1
   O2 + 4 H+ + 4 Cytochrome c2+ ⇌ 2 H2O + 4 Cytochrome c3+  (cytosol)
   Genes: trmH or AL542_RS16770 or spoT or AL542_RS16775 or AL542_RS16780 or AL542_RS16785 or gmk

168. aminopeptidase, EC 3.4.13.18
   H2O + Ala-Leu → L-Alanine + L-Leucine  (cytosol)
   Genes: dnaE or AL542_RS12070 or AL542_RS16415 or AL542_RS17020 or pgpA or rplV or AL542_RS13070 or rplV

169. FACOAL170(anteiso), EC 6.2.1.3
   ATP + CoA + fa12 → PPi + AMP + fa12coa  (cytosol)
   Genes: AL542_RS04350 and apaH and AL542_RS16395 and AL542_RS05030 and AL542_RS01165 and torT

170. 2-octaprenyl-6-methoxyphenol hydroxylase
   O2 + 2-Octaprenyl-6-methoxyphenol → H2O + 2-Octaprenyl-6-methoxy-1,4-benzoquinone  (cytosol)
   Genes: rpoS

171. Protein biosynthesis
   → Protein biosynthesis  (cytosol)
   Genes: lysC and AL542_RS11270 and AL542_RS08035 and rrf and AL542_RS02325 and AL542_RS11895 and rrf and AL542_RS08345 and rpsK and rpsD and AL542_RS13385 and AL542_RS03590 and AL542_RS08105 and secY and AL542_RS06020 and AL542_RS09535 and AL542_RS12060 and AL542_RS09570 and AL542_RS13100 and rpsN and AL542_RS08040 and AL542_RS11615 and AL542_RS09845 and murI and murF and AL542_RS09530 and ybgF and AL542_RS08115 and rpsH and AL542_RS12500 and flgF and moaD and AL542_RS17275 and mraY and AL542_RS08735 and AL542_RS04385 and AL542_RS08060 and rsmF and AL542_RS02320 and AL542_RS12230 and tdh and AL542_RS10535 and metH and AL542_RS08100 and AL542_RS14605 and arcA and AL542_RS08090 and AL542_RS04125 and AL542_RS17270 and AL542_RS06595 and AL542_RS10540 and AL542_RS17280 and AL542_RS08130 and aroK and rplO and AL542_RS17940 and AL542_RS11265 and AL542_RS17290 and AL542_RS11620 and rpmJ and rrf and AL542_RS06730 and AL542_RS08120 and metA and xerD and AL542_RS08025 and AL542_RS08075 and rplQ and accA and rpsM and galU and uvrA and AL542_RS08110 and orn

172. 12-methyl-tridecanoyl-ACP:malonyl-[acyl-carrier-protein] C-acyltransferase (decarboxylating), EC 2.3.1.0
   Malonyl-acyl-carrierprotein- + 12-methyl-tridecanoyl-ACP → CO2 + ACP + 14-methyl-3-oxo-pentadecanoyl-ACP  (cytosol)
   Genes: AL542_RS03580 and AL542_RS03560 and AL542_RS17100

173. 14-methyl-3-oxo-pentadecanoyl-ACP:NADP+ oxidoreductase, EC 1.1.1.0
   NADPH + H+ + 14-methyl-3-oxo-pentadecanoyl-ACP ⇌ NADP + 14-methyl-3-hydroxy-pentadecanoyl-ACP  (cytosol)
   Genes: AL542_RS03570 and AL542_RS15080

174. Adenosine 3',5'-bisphosphate 3'-phosphohydrolase, EC 3.1.3.7
   H2O + Adenosine 3-5-bisphosphate → Phosphate + AMP  (cytosol)
   Genes: glnA

175. acyl-CoA dehydrogenase (decanoyl-CoA)
   NADH + H+ + (2E)-Decenoyl-CoA → NAD + Decanoyl-CoA  (cytosol)
   Genes: bcp and gyrA

176. 2-Acetolactate methylmutase, EC 5.4.99.3
   ALCTT ⇌ 2-Oxo-3-hydroxyisovalerate  (cytosol)
   Genes: trxA

177. 3-Oxooctodecanoyl-ACP:malonyl-[acyl-carrier-protein] C-acyltransferase (decarboxylating), EC 2.3.1.0
   hexadecanoyl-acp + Malonyl-acyl-carrierprotein- → CO2 + ACP + 3-Oxooctodecanoyl-ACP  (cytosol)
   Genes: AL542_RS03580 and AL542_RS03560 and AL542_RS17100

178. 3-Hydroxyoctodecanoyl-ACP:NADP+ oxidoreductase, EC 1.1.1.0
   NADPH + H+ + 3-Oxooctodecanoyl-ACP ⇌ NADP + 3-Hydroxyoctodecanoyl-ACP  (cytosol)
   Genes: AL542_RS03570 and AL542_RS15080

179. isopentadecanoyl-lipoteichoic acid synthesis (n=24), linked, N-acetylglucosamine substituted, EC 2.7.8.-
   24 UDP-N-acetylglucosamine + Isopentadecanoyllipoteichoic acid (n=24), linked, unsubstituted ⇌ 24 UDP + Isopentadecanoyllipoteichoic acid (n=24), linked, N-acetyl-D-glucosamine  (cytosol)
   Genes: AL542_RS04815

180. rxn04132
   H2O + 5-Hydroxyisourate → CO2 + H+ + (R)-Allantoin  (cytosol)

181. D-mannose-6-phosphate aldose-ketose-isomerase, EC 5.3.1.8
   D-mannose-6-phosphate ⇌ D-fructose-6-phosphate  (cytosol)
   Genes: AL542_RS00500 and AL542_RS15245

182. D-glucose-6-phosphate aldose-ketose-isomerase, EC 5.3.1.9
   D-glucose-6-phosphate ⇌ D-fructose-6-phosphate  (cytosol)
   Genes: tsaE

183. isoheptadecanoyl-lipoteichoic acid synthesis (n=24), linked, N-acetylglucosamine substituted, EC 2.7.8.-
   24 UDP-N-acetylglucosamine + Isoheptadecanoyllipoteichoic acid (n=24), linked, unsubstituted ⇌ 24 UDP + Isoheptadecanoyllipoteichoic acid (n=24), linked, N-acetyl-D-glucosamine  (cytosol)
   Genes: AL542_RS04815

184. FACOAL140(ISO), EC 6.2.1.3
   ATP + CoA + fa1 → PPi + AMP + fa1coa  (cytosol)
   Genes: AL542_RS04350 and apaH and AL542_RS16395 and AL542_RS05030 and AL542_RS01165 and torT

185. Glycerone phosphate phosphohydrolase (alkaline optimum), EC 3.1.3.1, 3.1.3.2
   H2O + Glycerone-phosphate → Phosphate + Glycerone  (cytosol)
   Genes: queE and rluC and rne and AL542_RS14180

186. glycerol-3-phosphate: acyl-coa acyltransferase (16:0), EC 2.3.1.15
   H+ + Glycerol-3-phosphate + Palmitoyl-CoA → CoA + 1-hexadecanoyl-sn-glycerol 3-phosphate  (cytosol)
   Genes: AL542_RS09145 or (AL542_RS03585 and pykF)

187. palmitoyl-1-acylglycerol-3-phosphate O-acyltransferase, EC 2.3.1.51
   Palmitoyl-CoA + 1-hexadecanoyl-sn-glycerol 3-phosphate → CoA + 1,2-dihexadecanoyl-sn-glycerol 3-phosphate  (cytosol)
   Genes: apt and rpsU

188. FACOAL170(ISO), EC 6.2.1.3
   ATP + CoA + fa11 → PPi + AMP + fa11coa  (cytosol)
   Genes: AL542_RS04350 and apaH and AL542_RS16395 and AL542_RS05030 and AL542_RS01165 and torT

189. stearoyl-lipoteichoic acid synthesis (n=24), linked, N-acetylglucosamine substituted, EC 2.7.8.-
   24 UDP-N-acetylglucosamine + Stearoyllipoteichoic acid (n=24), linked, unsubstituted ⇌ 24 UDP + Stearoyllipoteichoic acid (n=24), linked, N-acetyl-D-glucosamine  (cytosol)
   Genes: AL542_RS04815

190. FACOAL150(ISO), EC 6.2.1.3
   ATP + CoA + fa3 → PPi + AMP + fa3coa  (cytosol)
   Genes: AL542_RS04350 and apaH and AL542_RS16395 and AL542_RS05030 and AL542_RS01165 and torT

191. Dihydrolipoamide:NAD+ oxidoreductase, EC 1.8.1.4
   NAD + Dihydrolipoamide ⇌ NADH + H+ + Lipoamide  (cytosol)
   Genes: (astA and panC) or panC

192. isohexadecanoyl-lipoteichoic acid synthesis (n=24), linked, N-acetylglucosamine substituted, EC 2.7.8.-
   24 UDP-N-acetylglucosamine + Isohexadecanoyllipoteichoic acid (n=24), linked, unsubstituted ⇌ 24 UDP + Isohexadecanoyllipoteichoic acid (n=24), linked, N-acetyl-D-glucosamine  (cytosol)
   Genes: AL542_RS04815

193. 6-phospho-beta-D-glucosyl-(1->4)-D-glucose 6-phosphoglucohydrolase, EC 3.2.1.86
   H2O + cellobiose 6-phoshate → D-Glucose + D-glucose-6-phosphate  (cytosol)
   Genes: AL542_RS02010

194. CDP-glycerol:poly(glycerophosphate) glycerophosphotransferase, EC 2.7.8.12
   45 CDPglycerol + N-Acetyl-beta-D-mannosaminyl-1,4-N-acetyl-D- glucosaminyldiphosphoundecaprenol ⇌ 45 CMP + 45 H+ + Prenol-45n teichoic acid  (cytosol)
   Genes: AL542_RS04995

195. acyl-CoA dehydrogenase (dodecanoyl-CoA)
   NADH + H+ + (2E)-Dodecenoyl-CoA → NAD + Lauroyl-CoA  (cytosol)
   Genes: bcp and gyrA

196. rxn00847, EC 1.1.99.8
   Pyrroloquinoline-quinone + Methanol → Formaldehyde + PQQH2  (cytosol)
   Genes: AL542_RS11475

197. rxn04133
   H2O + 5-Hydroxyisourate → CO2 + H+ + Allantoin  (cytosol)

198. 8-methyl-nonanoyl-ACP:malonyl-[acyl-carrier-protein] C-acyltransferase (decarboxylating), EC 2.3.1.0
   Malonyl-acyl-carrierprotein- + 8-methyl-nonanoyl-ACP → CO2 + ACP + 10-methyl-3-oxo-undecanoyl-ACP  (cytosol)
   Genes: AL542_RS03580 and AL542_RS03560 and AL542_RS17100

199. 10-methyl-3-oxo-undecanoyl-ACP:NADP+ oxidoreductase, EC 1.1.1.0
   NADPH + H+ + 10-methyl-3-oxo-undecanoyl-ACP ⇌ NADP + 10-methyl-3-hydroxy-undecanoyl-ACP  (cytosol)
   Genes: AL542_RS03570 and AL542_RS15080

200. myristoyl-lipoteichoic acid synthesis (n=24), linked, N-acetylglucosamine substituted, EC 2.7.8.-
   24 UDP-N-acetylglucosamine + Myristoyllipoteichoic acid (n=24), linked, unsubstituted ⇌ 24 UDP + Myristoyllipoteichoic acid (n=24), linked, N-acetyl-D-glucosamine  (cytosol)
   Genes: AL542_RS04815

201. Cystathionine L-homocysteine-lyase (deaminating), EC 4.4.1.8
   H2O + Cystathionine → NH3 + Pyruvate + Homocysteine  (cytosol)
   Genes: AL542_RS03080

202. 2-Acetolactate pyruvate-lyase (carboxylating), EC 2.2.1.6
   TPP + ALCTT ⇌ Pyruvate + 2-Hydroxyethyl-ThPP  (cytosol)
   Genes: rsmA and AL542_RS09775 and glmU and pdxA

203. (S)-2-Aceto-2-hydroxybutanoate pyruvate-lyase (carboxylating), EC 2.2.1.6
   2-Oxobutyrate + 2-Hydroxyethyl-ThPP ⇌ TPP + 2-Aceto-2-hydroxybutanoate  (cytosol)
   Genes: rsmA and AL542_RS09775 and glmU and pdxA

204. isotetradecanoyl-lipoteichoic acid synthesis (n=24), linked, N-acetylglucosamine substituted, EC 2.7.8.-
   24 UDP-N-acetylglucosamine + Isotetradecanoyllipoteichoic acid (n=24), linked, unsubstituted ⇌ 24 UDP + Isotetradecanoyllipoteichoic acid (n=24), linked, N-acetyl-D-glucosamine  (cytosol)
   Genes: AL542_RS04815

205. 10-methyl-undecanoyl-ACP:malonyl-[acyl-carrier-protein] C-acyltransferase (decarboxylating), EC 2.3.1.0
   Malonyl-acyl-carrierprotein- + 10-methyl-undecanoyl-ACP → CO2 + ACP + 12-methyl-3-oxo-tridecanoyl-ACP  (cytosol)
   Genes: AL542_RS03580 and AL542_RS03560 and AL542_RS17100

206. 12-methyl-3-oxo-tridecanoyl-ACP:NADP+ oxidoreductase, EC 1.1.1.0
   NADPH + H+ + 12-methyl-3-oxo-tridecanoyl-ACP ⇌ NADP + 12-methyl-3-hydroxy-tridecanoyl-ACP  (cytosol)
   Genes: AL542_RS03570 and AL542_RS15080

207. S-Adenosyl-L-methionine hydrolase, EC 3.3.1.2
   H+ + 5-Methylthioadenosine + L-Homoserine → H2O + S-Adenosyl-L-methionine  (cytosol)

208. Methyltransferase, EC 2.1.1.-
   S-Adenosyl-L-methionine + Tetrahydropteroyltri-L-glutamate → S-Adenosyl-homocysteine + H+ + 5-Methyltetrahydropteroyltri-L-glutamate  (cytosol)
   Genes: AL542_RS18000

209. peptide-methionine:thioredoxin-disulfide S-oxidoreductase, EC 1.8.4.12
   H2O + trdox + Peptide-L-methionine ⇌ trdrd + Peptide-L-methionine (R)-S-oxide  (cytosol)
   Genes: AL542_RS02510 and AL542_RS14170

210. hydrogen peroxide reductase (thioredoxin), EC 1.11.1.-
   H2O2 + trdrd → 2 H2O + trdox  (cytosol)
   Genes: AL542_RS09330